Glyoxylate and dicarboxylate metabolism in an organism or community that the file does not name
Subsystem of AA6 (Toepfer-Lab/C7-maize-syncom), a genome-scale metabolic model of an organism or community that the file does not name. It holds 7 reactions and 15 genes.
The model file names no subsystems; reactions are grouped by the subsystem or pathway that their identifiers have in BiGG, VMH, KEGG or MetaCyc, so a group may be only a fragment of its pathway.

reaction | equation | compartment | EC | gene rule | PMID
DDPGA: 2-dehydro-3-deoxy-phosphogluconate aldolase | 4 Hydroxy 2 oxoglutarate <-> Glyoxylate + Pyruvate | cytosol | 4.1.3.16, 4.1.3.42 | WP_079216289.1 | -
GLXO1: Glyoxylate oxidase | Glyoxylate + H2O + NAD+ -> 2 H+ + NADH + Oxalate | cytosol | - | WP_079218783.1 | -
SPT_syn: Serine-glyoxilate aminotransferase | Glyoxylate + L-Serine <-> Glycine + Hydroxypyruvate | cytosol | 2.6.1.45 | WP_079216896.1 | -
GLYO1: Glycine oxidase | Glycine + H2O + O2 -> Glyoxylate + Hydrogen peroxide + Ammonium | cytosol | 1.4.3.19, 1.4.3.3 | WP_079217084.1 | -
GLYCTO1: Glycolate oxidase | Glycolate + O2 -> Glyoxylate + Hydrogen peroxide | cytosol | 1.1.3.15 | WP_079214736.1 or WP_079218236.1 or (WP_079218315.1 and WP_079218316.1 and WP_079218317.1) | -
HBCHLR: (3R)-3-Hydroxybutanoyl-CoA hydro-lyase | (R)-3-Hydroxybutyryl-CoA <-> Crotonoyl-CoA + H2O | cytosol | 4.2.1.55 | WP_079214365.1 or WP_079214366.1 or WP_079214445.1 or WP_079214803.1 | -
TRSARyr: Tartronate semialdehyde reductase (NADP) | 2-Hydroxy-3-oxopropanoate + H+ + NADPH -> (R)-Glycerate + NADP+ | cytosol | - | WP_079214218.1 or WP_079218801.1 | -

Genes: WP_079216289.1, WP_079218783.1, WP_079214736.1, WP_079218236.1, WP_079218315.1, WP_079218316.1, WP_079218317.1, WP_079217084.1, WP_079214365.1, WP_079214366.1, WP_079214445.1, WP_079214803.1, WP_079216896.1, WP_079214218.1, WP_079218801.1